2014_05_05_model (marichards/methanococcus): Pyrimidine metabolism
Organism: Methanococcus maripaludis S2
28 reactions and 24 genes.
The model file names no subsystems; reactions are grouped by the subsystem or pathway that their identifiers have in BiGG, VMH, KEGG or MetaCyc, so a group may be only a fragment of its pathway.

reaction | equation | compartment | EC | gene rule | PMID
ATP:nucleoside-diphosphate phosphatransferase | ATP + dUDP <-> ADP + dUTP | cytosol | 2.7.4.6 | fig|267377.1.peg.283 | -
dUTP nucleotidohydrolase | H2O + dUTP -> PPi + dUMP | cytosol | 3.6.1.19, 3.6.1.23 | fig|267377.1.peg.1075 | -
5,10-Methylenetetrahydrofolate:dUMP C-methyltransferase | dUMP + 5-10-Methylenetetrahydrofolate -> dTMP + Dihydrofolate | cytosol | 2.1.1.45 | fig|267377.1.peg.1379 or fig|267377.1.peg.986 | -
ATP:dTMP phosphotransferase | ATP + dTMP <-> ADP + dTDP | cytosol | 2.7.4.12, 2.7.4.13, 2.7.4.9 | fig|267377.1.peg.1034 | -
ATP:nucleoside-diphosphate phosphatransferase | ATP + dTDP <-> ADP + TTP | cytosol | 2.7.4.6 | fig|267377.1.peg.283 | -
Cytosine aminohydrolase | H + H2O + Cytosine -> NH3 + Uracil | cytosol | 3.5.4.1 | fig|267377.1.peg.869 | -
UMP:pyrophosphate phosphoribosyltransferase | Uracil + PRPP -> PPi + UMP | cytosol | 2.4.2.9 | unknown gene and fig|267377.1.peg.680 | -
ATP:nucleoside-phosphate phosphotransferase | ATP + UMP -> ADP + UDP | cytosol | 2.7.4.14, 2.7.4.22, 2.7.4.4 | fig|267377.1.peg.385 | -
Uracil hydro-lyase (adding D-ribose 5-phosphate) | ribose-5-phosphate + Uracil -> H2O + Pseudouridine_5'-phosphate | cytosol | 3.2.-.-, 4.2.1.70 | unknown gene and fig|267377.1.peg.268 | -
ATP:nucleoside-diphosphate phosphatransferase | ATP + UDP <-> ADP + UTP | cytosol | 2.7.4.6 | fig|267377.1.peg.283 | -
UTP:ammonia ligase(ADP-forming) | ATP + NH3 + UTP <-> 2 H + Phosphate + ADP + CTP | cytosol | 6.3.4.2 | fig|267377.1.peg.893 | -
ATP:nucleoside-diphosphate phosphatransferase | ATP + CDP <-> ADP + CTP | cytosol | 2.7.4.6 | fig|267377.1.peg.283 | -
Ribonucleotide reductase: CTP | Reduced thioredoxin + CTP -> Oxidized thioredoxin + H2O + dCTP | cytosol | 1.17.4.2 | fig|267377.1.peg.227 | -
ATP:nucleoside-diphosphate phosphatransferase | ATP + dCDP <-> ADP + dCTP | cytosol | 2.7.4.6 | fig|267377.1.peg.283 | -
TRDR | H + Oxidized thioredoxin + NADPH <-> Reduced thioredoxin + NADP | cytosol | 1.6.4.5, 1.8.1.9 | fig|267377.1.peg.959 | -
Ribonucleotide reductase: UTP | Reduced thioredoxin + UTP -> Oxidized thioredoxin + H2O + dUTP | cytosol | 1.17.4.2 | fig|267377.1.peg.227 | -
UTP:ammonia ligase(ADP-forming) | H2O + ATP + L-Glutamine + UTP -> 2 H + Phosphate + ADP + CTP + L-Glutamate | cytosol | 6.3.4.2 | fig|267377.1.peg.893 | -
P1,P4-Bis(5'-nucleosyl)-tetraphosphate nucleotidohydrolase | H2O + UppppU -> UMP + UTP | cytosol | 3.6.1.17 | fig|267377.1.peg.331 | -
ATP:CMP phosphotransferase | ATP + dCMP <-> ADP + dCDP | cytosol | 2.7.4.14, 2.7.4.25 | fig|267377.1.peg.626 | -
(S)-Dihydroorotate:oxygen oxidoreductase | S-Dihydroorotate + O2 -> H2O2 + Orotate | cytosol | 1.3.3.1, 1.3.98.1 | fig|267377.1.peg.439 and fig|267377.1.peg.919 | -
Orotidine-5'-phosphate:pyrophosphate phosphoribosyltransferase | PRPP + Orotate -> PPi + Orotidylic_acid | cytosol | 2.4.2.10 | fig|267377.1.peg.79 or fig|267377.1.peg.1492 | -
Orotidine-5'-phosphate carboxy-lyase | H + Orotidylic_acid -> CO2 + UMP | cytosol | 4.1.1.23 | fig|267377.1.peg.602 | -
ATP:CMP phosphotransferase | ATP + CMP <-> ADP + CDP | cytosol | 2.7.4.14, 2.7.4.25 | fig|267377.1.peg.626 | -
5-Methylcytosine aminohydrolase | H + H2O + 5-Methylcytosine -> NH3 + Thymine | cytosol | 3.5.4.1 | fig|267377.1.peg.869 | -
(S)-Dihydroorotate amidohydrolase | H2O + S-Dihydroorotate <-> H + N-Carbamoyl-L-aspartate | cytosol | 3.5.2.3 | fig|267377.1.peg.1009 | -
Carbon-dioxide:L-glutamine amido-ligase (ADP-forming, | H2O + 2 ATP + H2CO3 + L-Glutamine -> H + Phosphate + 2 ADP + L-Glutamate + Carbamoylphosphate | cytosol | 6.3.5.5 | fig|267377.1.peg.1589 and fig|267377.1.peg.1013 | -
Carbamoyl-phosphate:L-aspartate carbamoyltransferase | L-Aspartate + Carbamoylphosphate -> 2 H + Phosphate + N-Carbamoyl-L-aspartate | cytosol | 2.1.3.2 | fig|267377.1.peg.1104 or fig|267377.1.peg.1659 | -
ITP:cytidine 5'-phosphotransferase | ITP + Cytidine <-> CMP + IDP | cytosol | 2.7.1.48 | fig|267377.1.peg.626 | -

Genes: fig|267377.1.peg.283, fig|267377.1.peg.1104, fig|267377.1.peg.1659, fig|267377.1.peg.602, fig|267377.1.peg.869, fig|267377.1.peg.331, fig|267377.1.peg.1075, fig|267377.1.peg.626, fig|267377.1.peg.893, fig|267377.1.peg.680, fig|267377.1.peg.227, fig|267377.1.peg.268, fig|267377.1.peg.439, fig|267377.1.peg.919, fig|267377.1.peg.1034, fig|267377.1.peg.1379, fig|267377.1.peg.986, fig|267377.1.peg.1009, fig|267377.1.peg.1589, fig|267377.1.peg.1013, fig|267377.1.peg.959, fig|267377.1.peg.79, fig|267377.1.peg.1492, fig|267377.1.peg.385